KBase model GCF_000750535.1: Terpenoid backbone biosynthesis
Organism: Weissella ceti
10 reactions and 8 genes.
The model file names no subsystems; reactions are grouped by the subsystem or pathway that their identifiers have in BiGG, VMH, KEGG or MetaCyc, so a group may be only a fragment of its pathway.

1. ATP:4-(Cytidine 5'-diphospho)-2-C-methyl-D-erythritol 2-phosphotransferase, EC 2.7.1.148
   ATP + 4--cytidine5-diphospho-2-C-methyl-D-erythritol ⇌ ADP + H+ + 2-phospho-4--cytidine5-diphospho-2-C-methyl-D-erythritol  (cytosol)
   Genes: WS105_RS00530
   KEGG R05634

2. (R)-Mevalonate:NADP+ oxidoreductase (CoA acylating), EC 1.1.1.34
   2 NADPH + 2 H+ + HMG-CoA → 2 NADP + CoA + Mevalonic acid  (cytosol)
   KEGG R02082

3. ATP:(R)-mevalonate 5-phosphotransferase, EC 2.7.1.36
   ATP + Mevalonic acid ⇌ ADP + H+ + 5-phosphomevalonate  (cytosol)
   Genes: WS105_RS03685
   KEGG R02245

4. ATP:(R)-5-phosphomevalonate phosphotransferase, EC 2.7.4.2
   ATP + H+ + 5-phosphomevalonate ⇌ ADP + 5-diphosphomevalonate  (cytosol)
   Genes: WS105_RS03695
   KEGG R03245

5. ATP:(R)-5-diphosphomevalonate carboxy-lyase (adding ATP; isopentenyl-diphosphate-forming), EC 4.1.1.33
   ATP + 5-diphosphomevalonate → ADP + Phosphate + CO2 + Isopentenyldiphosphate  (cytosol)
   Genes: WS105_RS03690
   KEGG R01121

6. trans,trans-Farnesyl-diphosphate:isopentenyl-diphosphate farnesyltranstransferase, EC 2.5.1.29
   Isopentenyldiphosphate + Farnesyldiphosphate → PPi + H+ + Geranylgeranyl diphosphate  (cytosol)
   Genes: WS105_RS06070
   KEGG R02061

7. Isopentenyl-diphosphate delta3-delta2-isomerase, EC 5.3.3.2
   Isopentenyldiphosphate ⇌ DMAPP  (cytosol)
   Genes: WS105_RS03700
   KEGG R01123

8. Dimethylallyl-diphosphate:isopentenyl-diphosphate, EC 2.5.1.1
   Isopentenyldiphosphate + DMAPP → PPi + H+ + Geranyldiphosphate  (cytosol)
   Genes: WS105_RS05075
   KEGG R01658

9. Geranyl-diphosphate:isopentenyl-diphosphate geranyltrans-transferase, EC 2.5.1.10
   Isopentenyldiphosphate + Geranyldiphosphate → PPi + H+ + Farnesyldiphosphate  (cytosol)
   Genes: WS105_RS05075
   KEGG R02003

10. Undecaprenyl diphosphate synthase, EC 2.5.1.31
   8 Isopentenyldiphosphate + Farnesyldiphosphate ⇌ 8 PPi + 8 H+ + Bactoprenyl diphosphate  (cytosol)
   Genes: WS105_RS00680

Genes: WS105_RS06070, WS105_RS03700, WS105_RS00530, WS105_RS03690, WS105_RS03685, WS105_RS05075, WS105_RS03695, WS105_RS00680